Biosynthesis of secondary metabolites - Mixta gaviniae (part 2 of 3)
KEGG pathway pgz01110
Organism: Mixta gaviniae (Prokaryotes > Bacteria > Enterobacteria > Mixta)
Projected from a reference pathway through KEGG orthologs, so not all of it need apply to this organism.

Leucine biosynthesis, 2-oxoisovalerate => 2-oxoisocaproate (module M00432, complete in this genome)
3. (2R,3S)-3-Isopropylmalate => 4-Methyl-2-oxopentanoate. (2R,3S)-3-Isopropylmalate + NAD+ <=> (2S)-2-Isopropyl-3-oxosuccinate + NADH + H+ (R04426, EC 1.1.1.85). Catalysed by 3-isopropylmalate dehydrogenase: leuB (C2E15_04250). Then: 4-Methyl-2-oxopentanoate + CO2 <=> (2S)-2-Isopropyl-3-oxosuccinate (R01652). Non-enzymatic.

dTDP-L-Rha biosynthesis, Glc-1P => dTDP-L-Rha (module M00793, complete in this genome)
1. D-Glucose 1-phosphate <=> dTDP-glucose. dTTP + D-Glucose 1-phosphate <=> Diphosphate + dTDP-glucose (R02328, EC 2.7.7.24). Catalysed by glucose-1-phosphate thymidylyltransferase: rfbA (C2E15_12755), rfbA (C2E15_20345).
2. dTDP-glucose <=> dTDP-4-oxo-6-deoxy-D-glucose. dTDP-glucose <=> dTDP-4-oxo-6-deoxy-D-glucose + H2O (R06513, EC 4.2.1.46). Catalysed by dTDP-glucose 4,6-dehydratase: rfbB (C2E15_20350).
3. dTDP-4-oxo-6-deoxy-D-glucose <=> dTDP-4-dehydro-beta-L-rhamnose (R06514, EC 5.1.3.13). Catalysed by dTDP-4-dehydrorhamnose 3,5-epimerase: rfbC (C2E15_12760).
4. dTDP-4-dehydro-beta-L-rhamnose <=> dTDP-L-rhamnose. dTDP-L-rhamnose + NADP+ <=> dTDP-4-dehydro-beta-L-rhamnose + NADPH + H+ (R02777, EC 1.1.1.133). Catalysed by dTDP-4-dehydrorhamnose reductase: rfbD (C2E15_12765).

Zeaxanthin biosynthesis, lycopene => beta-carotene => zeaxanthin (module M01045, complete in this genome)
1. Lycopene <=> gamma-Carotene (R05341, EC 5.5.1.19). Catalysed by lycopene beta-cyclase: crtY (C2E15_03085).
2. gamma-Carotene <=> beta-Carotene (R03824, EC 5.5.1.19). Catalysed by lycopene beta-cyclase: crtY.
3. beta-Carotene <=> beta-Cryptoxanthin. beta-Carotene + 2 Reduced ferredoxin + H+ + Oxygen <=> beta-Cryptoxanthin + 2 Oxidized ferredoxin + H2O (R07558, EC 1.14.15.24). Catalysed by beta-carotene 3-hydroxylase: C2E15_03100.
4. beta-Cryptoxanthin <=> Zeaxanthin. beta-Cryptoxanthin + 2 Reduced ferredoxin + H+ + Oxygen <=> Zeaxanthin + 2 Oxidized ferredoxin + H2O (R07559, EC 1.14.15.24). Catalysed by beta-carotene 3-hydroxylase: C2E15_03100.

Phenylalanine biosynthesis, chorismate => phenylpyruvate => phenylalanine (module M00024, complete in this genome)
1. Chorismate <=> Prephenate (R01715, EC 5.4.99.5). Catalysed by chorismate mutase / prephenate dehydratase: pheA (C2E15_16575); chorismate mutase / prephenate dehydrogenase: tyrA (C2E15_16585).
2. Prephenate <=> Phenylpyruvate. Prephenate <=> Phenylpyruvate + H2O + CO2 (R01373, EC 4.2.1.51). Catalysed by chorismate mutase / prephenate dehydratase: pheA.
3. Phenylpyruvate <=> L-Phenylalanine. L-Phenylalanine + 2-Oxoglutarate <=> Phenylpyruvate + L-Glutamate (R00694, EC 2.6.1.1, 2.6.1.57, 2.6.1.9). Catalysed by aspartate aminotransferase: C2E15_07720; histidinol-phosphate aminotransferase: C2E15_13380; aromatic-amino-acid transaminase: C2E15_19665.

C10-C20 isoprenoid biosynthesis, bacteria (module M00364, complete in this genome)
1. Dimethylallyl diphosphate + Isopentenyl diphosphate <=> Geranyl diphosphate. Dimethylallyl diphosphate + Isopentenyl diphosphate <=> Diphosphate + Geranyl diphosphate (R01658, EC 2.5.1.1). Catalysed by farnesyl diphosphate synthase: C2E15_05805; geranylgeranyl diphosphate synthase, type II: C2E15_03070.
2. Geranyl diphosphate + Isopentenyl diphosphate <=> trans,trans-Farnesyl diphosphate. Geranyl diphosphate + Isopentenyl diphosphate <=> Diphosphate + trans,trans-Farnesyl diphosphate (R02003, EC 2.5.1.10). Catalysed by farnesyl diphosphate synthase: C2E15_05805; geranylgeranyl diphosphate synthase, type II: C2E15_03070.
3. trans,trans-Farnesyl diphosphate + Isopentenyl diphosphate <=> Geranylgeranyl diphosphate. trans,trans-Farnesyl diphosphate + Isopentenyl diphosphate <=> Diphosphate + Geranylgeranyl diphosphate (R02061, EC 2.5.1.29). Catalysed by geranylgeranyl diphosphate synthase, type II: C2E15_03070.

Cysteine biosynthesis, serine => cysteine (module M00021, complete in this genome)
1. L-Serine <=> O-Acetyl-L-serine. L-Serine + Acetyl-CoA <=> O-Acetyl-L-serine + CoA (R00586, EC 2.3.1.30). Catalysed by serine O-acetyltransferase: C2E15_20725.
2. O-Acetyl-L-serine + Hydrogen sulfide <=> L-Cysteine. O-Acetyl-L-serine + Hydrogen sulfide <=> L-Cysteine + Acetate (R00897, EC 2.5.1.47). Catalysed by cysteine synthase: C2E15_05925.

Lysine biosynthesis, DAP aminotransferase pathway, aspartate => lysine (module M00527, partly present)
1. L-Aspartate <=> 4-Phospho-L-aspartate. Reaction R00480 (C2E15_19810, C2E15_04015, metL), as in step 1 of module M00018.
2. 4-Phospho-L-aspartate <=> L-Aspartate 4-semialdehyde. Reaction R02291 (asd), as in step 2 of module M00018.
3. L-Aspartate 4-semialdehyde <=> (2S,4S)-4-Hydroxy-2,3,4,5-tetrahydrodipicolinate. L-Aspartate 4-semialdehyde + Pyruvate <=> (2S,4S)-4-Hydroxy-2,3,4,5-tetrahydrodipicolinate + H2O (R10147, EC 4.3.3.7). Catalysed by 4-hydroxy-tetrahydrodipicolinate synthase: C2E15_15655.
4. (2S,4S)-4-Hydroxy-2,3,4,5-tetrahydrodipicolinate <=> 2,3,4,5-Tetrahydrodipicolinate. 2,3,4,5-Tetrahydrodipicolinate + NAD+ + H2O <=> (2S,4S)-4-Hydroxy-2,3,4,5-tetrahydrodipicolinate + NADH + H+ (R04198, EC 1.17.1.8). Catalysed by 4-hydroxy-tetrahydrodipicolinate reductase: C2E15_04110. Alternatively: 2,3,4,5-Tetrahydrodipicolinate + NADP+ + H2O <=> (2S,4S)-4-Hydroxy-2,3,4,5-tetrahydrodipicolinate + NADPH + H+ (R04199, EC 1.17.1.8). Catalysed by 4-hydroxy-tetrahydrodipicolinate reductase: C2E15_04110.
5. 2,3,4,5-Tetrahydrodipicolinate <=> LL-2,6-Diaminoheptanedioate. Reaction R07613. No gene is listed for this step.
6. LL-2,6-Diaminoheptanedioate <=> meso-2,6-Diaminoheptanedioate (R02735, EC 5.1.1.7). Catalysed by diaminopimelate epimerase: C2E15_20245.
7. meso-2,6-Diaminoheptanedioate <=> L-Lysine. meso-2,6-Diaminoheptanedioate <=> L-Lysine + CO2 (R00451, EC 4.1.1.20). Catalysed by diaminopimelate decarboxylase: C2E15_17140.

Shikimate pathway, phosphoenolpyruvate + erythrose-4P => chorismate (module M00022, partly present)
1. Phosphoenolpyruvate + D-Erythrose 4-phosphate <=> 2-Dehydro-3-deoxy-D-arabino-heptonate 7-phosphate. Phosphoenolpyruvate + D-Erythrose 4-phosphate + H2O <=> 2-Dehydro-3-deoxy-D-arabino-heptonate 7-phosphate + Orthophosphate (R01826, EC 2.5.1.54). Catalysed by 3-deoxy-7-phosphoheptulonate synthase: C2E15_06845, C2E15_09745, C2E15_16590.
2. 2-Dehydro-3-deoxy-D-arabino-heptonate 7-phosphate <=> 3-Dehydroquinate. 2-Dehydro-3-deoxy-D-arabino-heptonate 7-phosphate <=> 3-Dehydroquinate + Orthophosphate (R03083, EC 4.2.3.4). Catalysed by 3-dehydroquinate synthase: C2E15_01825.
3. 3-Dehydroquinate <=> 3-Dehydroshikimate. 3-Dehydroquinate <=> 3-Dehydroshikimate + H2O (R03084, EC 4.2.1.10). Catalysed by 3-dehydroquinate dehydratase I: aroD (C2E15_11975); 3-dehydroquinate dehydratase II: aroQ (C2E15_02375).
4. 3-Dehydroshikimate <=> Shikimate. Reaction R02413. No gene is listed for this step.
5. Shikimate <=> Shikimate 3-phosphate. ATP + Shikimate <=> ADP + Shikimate 3-phosphate (R02412, EC 2.7.1.71). Catalysed by shikimate kinase: C2E15_01820, C2E15_05655.
6. Shikimate 3-phosphate <=> 5-O-(1-Carboxyvinyl)-3-phosphoshikimate. Phosphoenolpyruvate + Shikimate 3-phosphate <=> Orthophosphate + 5-O-(1-Carboxyvinyl)-3-phosphoshikimate (R03460, EC 2.5.1.19). Catalysed by 3-phosphoshikimate 1-carboxyvinyltransferase: aroA (C2E15_07630).
7. 5-O-(1-Carboxyvinyl)-3-phosphoshikimate <=> Chorismate. 5-O-(1-Carboxyvinyl)-3-phosphoshikimate <=> Chorismate + Orthophosphate (R01714, EC 4.2.3.5). Catalysed by chorismate synthase: C2E15_14710.

Tryptophan biosynthesis, chorismate => tryptophan (module M00023, partly present)
1. Chorismate <=> Anthranilate. Chorismate + Ammonia <=> Anthranilate + Pyruvate + H2O (R00985, EC 4.1.3.27). Catalysed by anthranilate synthase component I: C2E15_11325; anthranilate synthase component II: C2E15_11330. Alternatively: Chorismate + L-Glutamine <=> Anthranilate + Pyruvate + L-Glutamate (R00986, EC 4.1.3.27). Catalysed by anthranilate synthase component I: C2E15_11325; anthranilate synthase component II: C2E15_11330.
2. Anthranilate <=> N-(5-Phospho-D-ribosyl)anthranilate. N-(5-Phospho-D-ribosyl)anthranilate + Diphosphate <=> Anthranilate + 5-Phospho-alpha-D-ribose 1-diphosphate (R01073, EC 2.4.2.18). Catalysed by anthranilate phosphoribosyltransferase: trpD (C2E15_11335).
3. N-(5-Phospho-D-ribosyl)anthranilate <=> 1-(2-Carboxyphenylamino)-1-deoxy-D-ribulose 5-phosphate (R03509, EC 5.3.1.24). Catalysed by indole-3-glycerol phosphate synthase / phosphoribosylanthranilate isomerase: C2E15_11340.
4. 1-(2-Carboxyphenylamino)-1-deoxy-D-ribulose 5-phosphate <=> Indoleglycerol phosphate. 1-(2-Carboxyphenylamino)-1-deoxy-D-ribulose 5-phosphate <=> Indoleglycerol phosphate + CO2 + H2O (R03508, EC 4.1.1.48). Catalysed by indole-3-glycerol phosphate synthase / phosphoribosylanthranilate isomerase: C2E15_11340.
5. Indoleglycerol phosphate <=> L-Tryptophan. L-Serine + Indoleglycerol phosphate <=> L-Tryptophan + D-Glyceraldehyde 3-phosphate + H2O (R02722, EC 4.2.1.20). Catalysed by tryptophan synthase beta chain: trpB (C2E15_11345).

Ornithine-ammonia cycle (module M00978, partly present)
1. Ammonia <=> L-Glutamine. ATP + L-Glutamate + Ammonia <=> ADP + Orthophosphate + L-Glutamine (R00253, EC 6.3.1.2). Catalysed by glutamine synthetase: glnA (C2E15_21005).
2. L-Glutamine <=> Carbamoyl phosphate. 2 ATP + L-Glutamine + HCO3- + H2O <=> 2 ADP + Orthophosphate + L-Glutamate + Carbamoyl phosphate (R00575, EC 6.3.5.5). Catalysed by carbamoyl-phosphate synthase large subunit: carB (C2E15_04120); carbamoyl-phosphate synthase small subunit: C2E15_04115.
3. Carbamoyl phosphate <=> L-Citrulline. Carbamoyl phosphate + L-Ornithine <=> Orthophosphate + L-Citrulline (R01398, EC 2.1.3.3). Catalysed by ornithine carbamoyltransferase: argF (C2E15_02880).
4. L-Citrulline <=> N-(L-Arginino)succinate. ATP + L-Citrulline + L-Aspartate <=> AMP + Diphosphate + N-(L-Arginino)succinate (R01954, EC 6.3.4.5). Catalysed by argininosuccinate synthase: C2E15_20550.
5. N-(L-Arginino)succinate <=> L-Arginine. N-(L-Arginino)succinate <=> Fumarate + L-Arginine (R01086, EC 4.3.2.1). Catalysed by argininosuccinate lyase: C2E15_20545.
6. L-Arginine <=> CO2 + Ammonia. Reaction R13308. No gene is listed for this step.

Glyoxylate cycle (module M00012, partly present)
1. Acetyl-CoA + Oxaloacetate <=> Citrate. Citrate + CoA <=> Acetyl-CoA + H2O + Oxaloacetate (R00351, EC 2.3.3.1). Catalysed by citrate synthase: gltA (C2E15_06665).
2. Citrate <=> cis-Aconitate. Citrate <=> cis-Aconitate + H2O (R01325, EC 4.2.1.3). Catalysed by aconitate hydratase 2 / 2-methylisocitrate dehydratase: acnB (C2E15_04510); aconitate hydratase A / 2-methylisocitrate dehydratase: acnA (C2E15_11265).
3. cis-Aconitate <=> Isocitrate. Isocitrate <=> cis-Aconitate + H2O (R01900, EC 4.2.1.3). Catalysed by aconitate hydratase 2 / 2-methylisocitrate dehydratase: acnB; aconitate hydratase A / 2-methylisocitrate dehydratase: acnA.
4. Isocitrate <=> Glyoxylate. Reaction R00479. No gene is listed for this step.
5. Acetyl-CoA + Glyoxylate => (S)-Malate. Reaction R00472 or R00473 then R10612. No gene is listed for this step.
6. (S)-Malate <=> Oxaloacetate. (S)-Malate + NAD+ <=> Oxaloacetate + NADH + H+ (R00342, EC 1.1.1.37). Catalysed by malate dehydrogenase: C2E15_02490.

Lutein biosynthesis, plants, lycopene => lutein (module M01040, partly present)
1. Lycopene <=> delta-Carotene. Reaction R06963. No gene is listed for this step.
2. delta-Carotene <=> alpha-Carotene (R06962, EC 5.5.1.19). Catalysed by lycopene beta-cyclase: crtY.
3. alpha-Carotene <=> Zeinoxanthin. alpha-Carotene + 2 Reduced ferredoxin + H+ + Oxygen <=> Zeinoxanthin + 2 Oxidized ferredoxin + H2O (R07530, EC 1.14.15.24). Catalysed by beta-carotene 3-hydroxylase: C2E15_03100.
4. Zeinoxanthin <=> Lutein. Reaction R07531. No gene is listed for this step.

Further reactions
3-Oxo-OPC8-CoA <=> OPC6-CoA. OPC6-CoA + Acetyl-CoA <=> CoA + 3-Oxo-OPC8-CoA (R07891, EC 2.3.1.16). Catalysed by acetyl-CoA acyltransferase: fadI (C2E15_14735), C2E15_20070.
3-Oxo-OPC6-CoA <=> OPC4-CoA. OPC4-CoA + Acetyl-CoA <=> CoA + 3-Oxo-OPC6-CoA (R07895, EC 2.3.1.16). Catalysed by acetyl-CoA acyltransferase: fadI, C2E15_20070.
3-Oxo-OPC4-CoA <=> (+)-7-Isojasmonic acid CoA. (+)-7-Isojasmonic acid CoA + Acetyl-CoA <=> CoA + 3-Oxo-OPC4-CoA (R07899, EC 2.3.1.16). Catalysed by acetyl-CoA acyltransferase: fadI, C2E15_20070.
Acetyl-CoA <=> Acetoacetyl-CoA. 2 Acetyl-CoA <=> CoA + Acetoacetyl-CoA (R00238, EC 2.3.1.16). Catalysed by acetyl-CoA acyltransferase: fadI, C2E15_20070.
trans-Anhydromevalonate 5-phosphate <=> Isopentenyl phosphate. trans-Anhydromevalonate 5-phosphate <=> Isopentenyl phosphate + CO2 (R12895, EC 4.1.1.126). Catalysed by flavin prenyltransferase: C2E15_10410, C2E15_14585.
2-Phosphoglycolate <=> Glycolate. 2-Phosphoglycolate + H2O <=> Glycolate + Orthophosphate (R01334, EC 3.1.3.18). Catalysed by phosphoglycolate phosphatase: C2E15_01845.
Hydrogen peroxide <=> Oxygen. 2 Hydrogen peroxide <=> Oxygen + 2 H2O (R00009, EC 1.11.1.6). Catalysed by catalase: C2E15_09580, C2E15_14345.
Glycine <=> L-Serine. 5,10-Methylenetetrahydrofolate + Glycine + H2O <=> Tetrahydrofolate + L-Serine (R00945, EC 2.1.2.1). Catalysed by glycine hydroxymethyltransferase: C2E15_16000.
Hydroxypyruvate <=> D-Glycerate. D-Glycerate + NAD+ <=> Hydroxypyruvate + NADH + H+ (R01388, EC 1.1.1.81). Catalysed by glyoxylate/hydroxypyruvate/2-ketogluconate reductase: C2E15_00295; glyoxylate/hydroxypyruvate reductase: C2E15_09165.
Hydroxypyruvate <=> D-Glycerate. D-Glycerate + NADP+ <=> Hydroxypyruvate + NADPH + H+ (R01392, EC 1.1.1.79, 1.1.1.81). Catalysed by glyoxylate/hydroxypyruvate/2-ketogluconate reductase: C2E15_00295; glyoxylate/hydroxypyruvate reductase: C2E15_09165.
Glycine <=> Ammonia. Glycine + Tetrahydrofolate + NAD+ <=> 5,10-Methylenetetrahydrofolate + Ammonia + CO2 + NADH + H+ (R01221, EC 1.4.1.27). Catalysed by glycine cleavage system P protein (glycine dehydrogenase): C2E15_17225; dihydrolipoyl dehydrogenase: lpdA (C2E15_04465); glycine cleavage system T protein (aminomethyltransferase): gcvT (C2E15_17235); glycine cleavage system H protein: gcvH (C2E15_17230).
D-Fructose 6-phosphate <=> D-Mannose 6-phosphate. D-Mannose 6-phosphate <=> D-Fructose 6-phosphate (R00772, EC 5.3.1.8). Catalysed by mannose-6-phosphate isomerase: C2E15_10120, C2E15_13105.
Anthraniloyl-CoA <=> 2-Methylquinolin-4-ol. Anthraniloyl-CoA + 2 Malonyl-CoA <=> 2-Methylquinolin-4-ol + 3 CO2 + 3 CoA (R12049, EC 2.3.1.-). Catalysed by acyl carrier protein: C2E15_08320.
Indoleglycerol phosphate <=> Indole. Indoleglycerol phosphate <=> Indole + D-Glyceraldehyde 3-phosphate (R02340, EC 4.2.1.20). Catalysed by tryptophan synthase beta chain: trpB.
L-Methionine <=> S-Adenosyl-L-methionine. Orthophosphate + Diphosphate + S-Adenosyl-L-methionine <=> ATP + L-Methionine + H2O (R00177, EC 2.5.1.6). Catalysed by S-adenosylmethionine synthetase: metK (C2E15_17355).
Canthaxanthin <=> Phoenicoxanthin. Canthaxanthin + 2 Reduced ferredoxin + H+ + Oxygen <=> Phoenicoxanthin + 2 Oxidized ferredoxin + H2O (R07568, EC 1.14.15.24). Catalysed by beta-carotene 3-hydroxylase: C2E15_03100.
Phoenicoxanthin <=> Astaxanthin. Phoenicoxanthin + 2 Reduced ferredoxin + H+ + Oxygen <=> Astaxanthin + 2 Oxidized ferredoxin + H2O (R07572, EC 1.14.15.24). Catalysed by beta-carotene 3-hydroxylase: C2E15_03100.
Prephenate <=> L-Arogenate. Oxaloacetate + L-Arogenate <=> L-Aspartate + Prephenate (R01731, EC 2.6.1.57). Catalysed by aromatic-amino-acid transaminase: C2E15_19665.
L-Arogenate <=> L-Phenylalanine. L-Arogenate <=> L-Phenylalanine + H2O + CO2 (R00691, EC 4.2.1.51). Catalysed by chorismate mutase / prephenate dehydratase: pheA.
L-Lysine <=> Cadaverine. L-Lysine <=> Cadaverine + CO2 (R00462, EC 4.1.1.18). Catalysed by lysine decarboxylase: C2E15_04825.
Cadaverine => N-Hydroxycadaverine. Cadaverine + FADH2 + Oxygen <=> N-Hydroxycadaverine + FAD + H2O (R13598, EC 1.14.13.-). Catalysed by putrescine/cadaverine/1,3-diaminopropane N-hydroxylase: C2E15_12190.
L-Glutamate + L-Cysteine => gamma-L-Glutamyl-L-cysteine. ATP + L-Glutamate + L-Cysteine <=> ADP + Orthophosphate + gamma-L-Glutamyl-L-cysteine (R00894, EC 6.3.2.2). Catalysed by glutamate---cysteine ligase: gshA (C2E15_16645).
trans,trans-Farnesyl diphosphate <=> all-trans-Octaprenyl diphosphate. trans,trans-Farnesyl diphosphate + 5 Isopentenyl diphosphate <=> all-trans-Octaprenyl diphosphate + 5 Diphosphate (R09248, EC 2.5.1.90). Catalysed by octaprenyl-diphosphate synthase: C2E15_02650.
Acyl-carrier protein + Malonyl-CoA <=> Malonyl-[acyl-carrier protein]. Malonyl-CoA + Acyl-carrier protein <=> CoA + Malonyl-[acyl-carrier protein] (R01626, EC 2.3.1.39). Catalysed by [acyl-carrier-protein] S-malonyltransferase: fabD (C2E15_08310).
Acetyl-CoA <=> Malonyl-CoA. ATP + Acetyl-CoA + HCO3- <=> ADP + Orthophosphate + Malonyl-CoA (R00742, EC 6.4.1.2). Catalysed by acetyl-CoA carboxylase, biotin carboxylase subunit: accC (C2E15_02365); acetyl-CoA carboxylase carboxyl transferase subunit alpha: C2E15_04820; acetyl-CoA carboxylase carboxyl transferase subunit beta: C2E15_14625; acetyl-CoA carboxylase biotin carboxyl carrier protein: C2E15_02370.
Acetate <=> Acetyl-CoA. ATP + Acetate + CoA <=> AMP + Diphosphate + Acetyl-CoA (R00235, EC 6.2.1.1). Catalysed by acetyl-CoA synthetase: acs (C2E15_19480).
Propanoyl-CoA + Acetyl-CoA <=> 2-Methylacetoacetyl-CoA. Propanoyl-CoA + Acetyl-CoA <=> CoA + 2-Methylacetoacetyl-CoA (R00927, EC 2.3.1.16). Catalysed by acetyl-CoA acyltransferase: fadI, C2E15_20070.
cis-beta-D-Glucosyl-2-hydroxycinnamate <=> cis-2-Hydroxycinnamate. cis-beta-D-Glucosyl-2-hydroxycinnamate + H2O <=> cis-2-Hydroxycinnamate + D-Glucose (R04998, EC 3.2.1.21). Catalysed by beta-glucosidase: C2E15_07115.
Acetaldehyde <=> Acetate. Acetaldehyde + NADP+ + H2O <=> Acetate + NADPH + H+ (R00711, EC 1.2.1.-). Catalysed by aldehyde dehydrogenase: C2E15_09195.
Malonyl-CoA <=> Dodecanoyl-[acyl-carrier protein]. Malonyl-CoA + Acetyl-CoA <=> Dodecanoyl-[acyl-carrier protein] (R11671). Catalysed by 3-oxoacyl-[acyl-carrier protein] reductase: C2E15_08315; enoyl-[acyl-carrier protein] reductase I: C2E15_11115; [acyl-carrier-protein] S-malonyltransferase: fabD.
L-Aspartate <=> Oxaloacetate. L-Aspartate + 2-Oxoglutarate <=> Oxaloacetate + L-Glutamate (R00355, EC 2.6.1.1). Catalysed by aspartate aminotransferase: C2E15_07720.
Oxaloacetate <=> Phosphoenolpyruvate. ATP + Oxaloacetate <=> ADP + Phosphoenolpyruvate + CO2 (R00341, EC 4.1.1.49). Catalysed by phosphoenolpyruvate carboxykinase (ATP): pckA (C2E15_01760).
Pyruvate <=> Phosphoenolpyruvate. ATP + Pyruvate + H2O <=> AMP + Phosphoenolpyruvate + Orthophosphate (R00199, EC 2.7.9.2). Catalysed by pyruvate, water dikinase: C2E15_09755.
Pyruvate <=> Phosphoenolpyruvate. ATP + Pyruvate <=> ADP + Phosphoenolpyruvate (R00200, EC 2.7.1.40). Catalysed by pyruvate kinase: C2E15_09825, pyk (C2E15_12180).
Pyruvate <=> Acetyl-CoA. Pyruvate + CoA + NAD+ <=> Acetyl-CoA + CO2 + NADH + H+ (R00209, EC 1.2.1.104). Catalysed by pyruvate dehydrogenase E1 component: aceE (C2E15_04455); dihydrolipoyl dehydrogenase: lpdA; pyruvate dehydrogenase E2 component (dihydrolipoyllysine-residue acetyltransferase): aceF (C2E15_04460).
4-Coumarate <=> 4-Hydroxystyrene. 4-Coumarate <=> 4-Hydroxystyrene + CO2 (R02952, EC 4.1.1.102). Catalysed by flavin prenyltransferase: C2E15_10410, C2E15_14585.
L-Tyrosine <=> 3-(4-Hydroxyphenyl)pyruvate. L-Tyrosine + 2-Oxoglutarate <=> 3-(4-Hydroxyphenyl)pyruvate + L-Glutamate (R00734, EC 2.6.1.1, 2.6.1.57, 2.6.1.9). Catalysed by aspartate aminotransferase: C2E15_07720; histidinol-phosphate aminotransferase: C2E15_13380; aromatic-amino-acid transaminase: C2E15_19665.
all-trans-Neurosporene <=> beta-Zeacarotene (R04801, EC 5.5.1.19). Catalysed by lycopene beta-cyclase: crtY.
Dimethylallyl diphosphate <=> tRNA containing 6-isopentenyladenosine. Dimethylallyl diphosphate + tRNA adenine <=> Diphosphate + tRNA containing 6-isopentenyladenosine (R01122, EC 2.5.1.75). Catalysed by tRNA dimethylallyltransferase: C2E15_18630.
Dimethylallyl diphosphate <=> 1-Hydroxy-2-methyl-2-butenyl 4-diphosphate. Dimethylallyl diphosphate + 2 Oxidized ferredoxin + H2O <=> 1-Hydroxy-2-methyl-2-butenyl 4-diphosphate + 2 Reduced ferredoxin + 2 H+ (R08210, EC 1.17.7.4). Catalysed by 4-hydroxy-3-methylbut-2-en-1-yl diphosphate reductase: C2E15_04105.
Menaquinone <=> Menaquinol. Menaquinone + H+ + NADH <=> Menaquinol + NAD+ (R02964, EC 1.6.5.2). Catalysed by NAD(P)H dehydrogenase (quinone): C2E15_07925; NAD(P)H dehydrogenase (quinone): C2E15_09135.
Phylloquinol <=> Phylloquinone. Phylloquinone + NADH + H+ <=> Phylloquinol + NAD+ (R03816, EC 1.6.5.2). Catalysed by NAD(P)H dehydrogenase (quinone): C2E15_07925; NAD(P)H dehydrogenase (quinone): C2E15_09135.
(S)-2-Acetolactate <=> (R)-Acetoin. (S)-2-Acetolactate <=> (R)-Acetoin + CO2 (R02948, EC 4.1.1.5). Catalysed by acetolactate decarboxylase: budA (C2E15_21135).
Diacetyl <=> (S)-Acetoin. Diacetyl + NADH + H+ <=> (S)-Acetoin + NAD+ (R09078, EC 1.1.1.304). Catalysed by meso-butanediol dehydrogenase / (S,S)-butanediol dehydrogenase / diacetyl reductase: C2E15_21125; meso-butanediol dehydrogenase / (S,S)-butanediol dehydrogenase / diacetyl reductase: C2E15_16580.
L-Valine <=> 3-Methyl-2-oxobutanoic acid. L-Valine + Pyruvate <=> 3-Methyl-2-oxobutanoic acid + L-Alanine (R01215, EC 2.6.1.66). Catalysed by valine--pyruvate aminotransferase: C2E15_00285; alanine-synthesizing transaminase: C2E15_14475.
2-Oxoglutarate <=> Succinyl-CoA. 2-Oxoglutarate + CoA + NAD+ <=> Succinyl-CoA + CO2 + NADH + H+ (R08549, EC 1.2.1.105). Catalysed by 2-oxoglutarate dehydrogenase E1 component: C2E15_06690; dihydrolipoyl dehydrogenase: lpdA; 2-oxoglutarate dehydrogenase E2 component (dihydrolipoamide succinyltransferase): C2E15_06695.
L-Glutamate <=> 2-Oxoglutarate. 2 L-Glutamate + NADP+ <=> L-Glutamine + 2-Oxoglutarate + NADPH + H+ (R00114, EC 1.4.1.13). Catalysed by glutamate synthase (NADPH) large chain: C2E15_02540; glutamate synthase (NADPH) small chain: C2E15_02535.
L-Glutamate <=> L-Glutamyl 5-phosphate. ATP + L-Glutamate <=> ADP + L-Glutamyl 5-phosphate (R00239, EC 2.7.2.11). Catalysed by glutamate 5-kinase: C2E15_05210.
L-Glutamate <=> N-Acetyl-L-glutamate. Acetyl-CoA + L-Glutamate <=> CoA + N-Acetyl-L-glutamate (R00259, EC 2.3.1.1). Catalysed by amino-acid N-acetyltransferase: C2E15_16985.
N-Acetyl-L-glutamate <=> N-Acetyl-L-glutamate 5-phosphate. ATP + N-Acetyl-L-glutamate <=> ADP + N-Acetyl-L-glutamate 5-phosphate (R02649, EC 2.7.2.8). Catalysed by acetylglutamate kinase: argB (C2E15_20555).
L-Glutamate + L-Aspartate 4-semialdehyde <=> 2-Oxoglutarate + L-2,4-Diaminobutanoate (R06977, EC 2.6.1.76). Catalysed by diaminobutyrate-2-oxoglutarate transaminase: C2E15_19610.
Links L-2,4-Diaminobutanoate and 1,3-Diaminopropane. L-2,4-Diaminobutanoate <=> 1,3-Diaminopropane + CO2 (R07650, EC 4.1.1.86). Catalysed by L-2,4-diaminobutyrate decarboxylase: C2E15_12185, C2E15_19605.
Uroporphyrinogen I <=> Coproporphyrinogen I. Uroporphyrinogen I <=> Coproporphyrinogen I + 4 CO2 (R04972, EC 4.1.1.37). Catalysed by uroporphyrinogen decarboxylase: C2E15_19895.
Heme <=> Heme O. Heme + H2O + trans,trans-Farnesyl diphosphate <=> Heme O + Diphosphate (R07411, EC 2.5.1.141). Catalysed by heme o synthase: C2E15_05840.
3-Phospho-D-glycerate <=> 3-Phospho-D-glyceroyl phosphate. ATP + 3-Phospho-D-glycerate <=> ADP + 3-Phospho-D-glyceroyl phosphate (R01512, EC 2.7.2.3). Catalysed by phosphoglycerate kinase: C2E15_17310.
3-Phospho-D-glycerate <=> 3-Phosphonooxypyruvate. 3-Phospho-D-glycerate + NAD+ <=> 3-Phosphonooxypyruvate + NADH + H+ (R01513, EC 1.1.1.95). Catalysed by D-3-phosphoglycerate dehydrogenase / 2-oxoglutarate reductase: C2E15_17275.
L-Serine <=> Pyruvate. L-Serine <=> Pyruvate + Ammonia (R00220, EC 4.3.1.17, 4.3.1.19). Catalysed by L-serine dehydratase: C2E15_11850; threonine dehydratase: ilvA (C2E15_20415).
L-Serine <=> O-Phospho-L-serine. O-Phospho-L-serine + H2O <=> L-Serine + Orthophosphate (R00582, EC 3.1.3.3). Catalysed by phosphoserine phosphatase: serB (C2E15_03930).
O-Phospho-L-serine <=> 3-Phosphonooxypyruvate. O-Phospho-L-serine + 2-Oxoglutarate <=> 3-Phosphonooxypyruvate + L-Glutamate (R04173, EC 2.6.1.52). Catalysed by phosphoserine aminotransferase: C2E15_07625.
L-Cystathionine <=> L-Homocysteine. L-Cystathionine + H2O <=> L-Homocysteine + Ammonia + Pyruvate (R01286, EC 4.4.1.13). Catalysed by cysteine-S-conjugate beta-lyase: C2E15_17760; cysteine-S-conjugate beta-lyase: C2E15_12415.
L-Homocysteine <=> L-Methionine. 5-Methyltetrahydrofolate + L-Homocysteine <=> Tetrahydrofolate + L-Methionine (R00946, EC 2.1.1.13). Catalysed by 5-methyltetrahydrofolate--homocysteine methyltransferase: C2E15_19830.
2-(2'-Methylthio)ethylmalic acid <=> 3-(2'-Methylthio)ethylmalic acid (R08620, EC 4.2.1.170). Catalysed by 3-isopropylmalate/(R)-2-methylmalate dehydratase large subunit: leuC.
2-Oxo-5-methylthiopentanoic acid <=> Homomethionine. 2-Oxo-5-methylthiopentanoic acid + L-Amino acid <=> Homomethionine + 2-Oxo acid (R08622, EC 2.6.1.-). Catalysed by branched-chain amino acid aminotransferase: C2E15_12620, C2E15_20425.
L-Homocysteine <=> L-Methionine. 5-Methyltetrahydropteroyltri-L-glutamate + L-Homocysteine <=> Tetrahydropteroyltri-L-glutamate + L-Methionine (R04405, EC 2.1.1.14). Catalysed by 5-methyltetrahydropteroyltriglutamate--homocysteine methyltransferase: C2E15_20140.
L-Homocysteine <=> L-Methionine. S-Methyl-L-methionine + L-Homocysteine <=> 2 L-Methionine (R11063, EC 2.1.1.10). Catalysed by homocysteine S-methyltransferase: C2E15_16410.
D-Glycerate <=> 2-Phospho-D-glycerate. D-Glycerate + ATP <=> 2-Phospho-D-glycerate + ADP (R08572, EC 2.7.1.165). Catalysed by glycerate 2-kinase: C2E15_16860.
2-Phospho-D-glycerate <=> Phosphoenolpyruvate. 2-Phospho-D-glycerate <=> Phosphoenolpyruvate + H2O (R00658, EC 4.2.1.11). Catalysed by enolase 1/2/3: C2E15_16830.
2-Phospho-D-glycerate <=> 3-Phospho-D-glycerate (R01518, EC 5.4.2.11). Catalysed by 2,3-bisphosphoglycerate-dependent phosphoglycerate mutase: C2E15_06850; 2,3-bisphosphoglycerate-dependent phosphoglycerate mutase: C2E15_03985.
Ammonia <=> L-Glutamine. L-Glutamine + H2O <=> L-Glutamate + Ammonia (R00256, EC 3.5.1.2, 6.3.5.5). Catalysed by glutaminase: C2E15_10235; carbamoyl-phosphate synthase large subunit: carB; carbamoyl-phosphate synthase small subunit: C2E15_04115.
L-Proline <=> (S)-1-Pyrroline-5-carboxylate. L-Proline + NAD+ <=> (S)-1-Pyrroline-5-carboxylate + NADH + H+ (R01248, EC 1.5.1.2). Catalysed by pyrroline-5-carboxylate reductase: C2E15_05630.
L-Proline <=> (S)-1-Pyrroline-5-carboxylate. L-Proline + NADP+ <=> (S)-1-Pyrroline-5-carboxylate + NADPH + H+ (R01251, EC 1.5.1.2). Catalysed by pyrroline-5-carboxylate reductase: C2E15_05630.
L-Proline <=> (S)-1-Pyrroline-5-carboxylate. L-Proline + Quinone <=> (S)-1-Pyrroline-5-carboxylate + Hydroquinone (R01253, EC 1.5.5.2). Catalysed by RHH-type transcriptional regulator, proline utilization regulon repressor / proline dehydrogenase / delta 1-pyrroline-5-carboxylate dehydrogenase: putA (C2E15_12710).
ATP + Glycerol <=> ADP + sn-Glycerol 3-phosphate (R00847, EC 2.7.1.30). Catalysed by glycerol kinase: glpK (C2E15_20650).
Links Glycerol and Glycerone. Glycerol + NAD+ <=> Glycerone + NADH + H+ (R01034, EC 1.1.1.6). Catalysed by glycerol dehydrogenase: C2E15_12290.
Phosphatidate <=> CDP-diacylglycerol. CDP-diacylglycerol + H2O <=> CMP + Phosphatidate (R01797, EC 3.6.1.26). Catalysed by CDP-diacylglycerol pyrophosphatase: C2E15_20685.
CDP-diacylglycerol <=> Phosphatidylserine. CDP-diacylglycerol + L-Serine <=> CMP + Phosphatidylserine (R01800, EC 2.7.8.8). Catalysed by CDP-diacylglycerol---serine O-phosphatidyltransferase: C2E15_16505.
Phosphatidylserine <=> Phosphatidylethanolamine. Phosphatidylserine <=> Phosphatidylethanolamine + CO2 (R02055, EC 4.1.1.65). Catalysed by phosphatidylserine decarboxylase: psd (C2E15_18690).
Phosphatidate <=> CDP-diacylglycerol. CTP + Phosphatidate <=> Diphosphate + CDP-diacylglycerol (R01799, EC 2.7.7.41). Catalysed by phosphatidate cytidylyltransferase: C2E15_04770.
Phosphatidate <=> 1-Acyl-sn-glycerol 3-phosphate. Phosphatidate + CoA <=> 1-Acyl-sn-glycerol 3-phosphate + Acyl-CoA (R02241, EC 2.3.1.51). Catalysed by 1-acyl-sn-glycerol-3-phosphate acyltransferase: C2E15_17785.
1,2-Diacyl-sn-glycerol <=> Phosphatidate. ATP + 1,2-Diacyl-sn-glycerol <=> ADP + Phosphatidate (R02240, EC 2.7.1.107). Catalysed by diacylglycerol kinase (ATP): C2E15_19725.
